One subsystem of AGORA 1.03 Streptococcus oralis Uo5, a genome-scale metabolic model of Streptococcus oralis Uo5: 26 reactions and 30 genes.

1. alcohol dehydrogenase (ethanol), EC 1.1.1.1, 1.1.1.71
   ethanol + NAD+ <=> acetaldehyde + H+ + NADH  (cytosol)
   Genes: (g.3717.peg.1420 or g.3717.peg.699) or (g.3717.peg.1420 or g.3717.peg.699)

2. Enolase, EC 4.2.1.11
   D-Glycerate 2-phosphate <=> H2O + Phosphoenolpyruvate  (cytosol)
   Genes: 927666.3.peg.878

3. Pyruvate Kinase, EC 2.7.1.40
   ADP + H+ + Phosphoenolpyruvate => ATP + pyruvate  (cytosol)
   Genes: g.3717.peg.610

4. L-Lactate Dehydrogenase, EC 1.1.1.27
   (S)-lactate + NAD+ <=> H+ + NADH + pyruvate  (cytosol)
   Genes: g.3717.peg.1560 or g.3717.peg.1560

5. pyruvate dehydrogenase (lipoamide), EC 1.2.4.1
   H+ + lipoamide + pyruvate => S-Acetyldihydrolipoamide + CO2  (cytosol)

6. pyruvate dehydrogenase (dihydrolipoamide) reversible, EC 2.3.1.12, 2.3.1.168
   S-Acetyldihydrolipoamide + CoA <=> Acetyl-CoA + dihydrolipoamide  (cytosol)
   Genes: g.3717.peg.1115

7. pyruvate dehydrogenase (dihydrolipoamide dehydrogenase)
   dihydrolipoamide + NAD+ => H+ + lipoamide + NADH  (cytosol)
   Genes: g.3717.peg.1684 or g.3717.peg.994

8. fructose-1-phosphate kinase, EC 2.7.1.56
   ATP + D-Fructose 1-phosphate => ADP + D-Fructose 1,6-bisphosphate + H+  (cytosol)
   Genes: 927666.3.peg.1203

9. Fructose-Bisphosphate Aldolase, EC 4.1.2.13
   D-Fructose 1,6-bisphosphate <=> Dihydroxyacetone phosphate + Glyceraldehyde 3-phosphate  (cytosol)
   Genes: 927666.3.peg.1318

10. Triose-Phosphate Isomerase, EC 5.3.1.1
   Dihydroxyacetone phosphate <=> Glyceraldehyde 3-phosphate  (cytosol)
   Genes: 927666.3.peg.1341

11. glyceraldehyde-3-phosphate dehydrogenase (NADP+) irreversible
   Glyceraldehyde 3-phosphate + H2O + NADP+ => 3-Phospho-D-glycerate + 2 H+ + NADPH  (cytosol)
   Genes: g.3717.peg.1338

12. Phosphoglycerate Kinase, EC 2.7.2.3
   3-Phospho-D-glycerate + ATP <=> 3-Phospho-D-glyceroyl phosphate + ADP  (cytosol)
   Genes: 927666.3.peg.313

13. Glyceraldehyde-3-Phosphate Dehydrogenase, EC 1.2.1.12, 1.2.1.59
   Glyceraldehyde 3-phosphate + NAD+ + phosphate <=> 3-Phospho-D-glyceroyl phosphate + H+ + NADH  (cytosol)
   Genes: 927666.3.peg.161

14. D-Glyceraldehyde-3-phosphate:NADP+ oxidoreductase(phosphorylating)
   Glyceraldehyde 3-phosphate + NADP+ + phosphate <=> 3-Phospho-D-glyceroyl phosphate + H+ + NADPH  (cytosol)
   Genes: 927666.3.peg.870

15. Phosphoglycerate Mutase, EC 5.4.2.1, 5.4.2.11, 5.4.2.12
   D-Glycerate 2-phosphate <=> 3-Phospho-D-glycerate  (cytosol)
   Genes: 927666.3.peg.514

16. aldose 1-epimerase (glucose), reversible
   beta D-glucose <=> D-glucose  (cytosol)
   Genes: g.3717.peg.1028

17. Hexokinase (D-Glucose:ATP), EC 2.7.1.1, 2.7.1.2
   ATP + D-glucose => ADP + D-Glucose 6-phosphate + H+  (cytosol)
   Genes: 927666.3.peg.612

18. alpha-D-Glucose 6-phosphate ketol-isomerase, EC 5.1.3.15, 5.3.1.9
   D-Glucose 6-phosphate <=> beta-D-glucose 6-phosphate  (cytosol)
   Genes: g.3717.peg.717

19. beta-D-Glucose 6-phosphate ketol-isomerase, EC 5.3.1.9
   beta-D-glucose 6-phosphate <=> D-Fructose 6-phosphate  (cytosol)
   Genes: g.3717.peg.717

20. Phosphofructokinase, EC 2.7.1.11
   ATP + D-Fructose 6-phosphate => ADP + D-Fructose 1,6-bisphosphate + H+  (cytosol)
   Genes: 927666.3.peg.1048

21. Glucose-6-Phosphate Isomerase, EC 5.3.1.9
   D-Glucose 6-phosphate <=> D-Fructose 6-phosphate  (cytosol)
   Genes: 927666.3.peg.126

22. Phosphoglucomutase, EC 5.4.2.2, 5.4.2.5, 5.4.2.8
   D-Glucose 1-phosphate <=> D-Glucose 6-phosphate  (cytosol)
   Genes: g.3717.peg.1779

23. glucose-1-phosphate adenylyltransferase, EC 2.7.7.27
   ATP + D-Glucose 1-phosphate + H+ => ADP alpha-D-glucoside(2-) + Diphosphate  (cytosol)
   Genes: g.3717.peg.1825 and g.3717.peg.1603

24. ATPD-glucose 6-phosphotransferase
   ATP + beta D-glucose => ADP + beta-D-glucose 6-phosphate + H+  (cytosol)
   Genes: g.3717.peg.1037

25. Phosphoenolpyruvate Carboxykinase (GTP)
   GTP + Oxaloacetate => CO2 + GDP + Phosphoenolpyruvate  (cytosol)
   Genes: g.3717.peg.1005

26. Phosphofructokinase, EC 2.7.1.11, 2.7.1.144, 2.7.1.56
   ATP + D-Tagatose 6-phosphate => ADP + H+ + D-Tagatose 1,6-biphosphate  (cytosol)
   Genes: (g.3717.peg.795 and g.3717.peg.1038) or g.3717.peg.732 or g.3717.peg.1189

Subsystem: Glycolysis/gluconeogenesis